One subsystem of AGORA2 Blautia torques ERR1203943, a genome-scale metabolic model of Blautia torques ERR1203943, version 2.01: 8 reactions and 8 genes.

reaction | equation | compartment | EC | gene rule | PMID
anthranilate synthase | chorismate + L-glutamine -> anthranilate + L-glutamate + proton + Pyruvate | cytosol | 4.1.3.27 | ERR1203943.contigs.RAST.CDS.91 and ERR1203943.contigs.RAST.CDS.92 | -
anthranilate phosphoribosyltransferase | anthranilate + 5-Phospho-alpha-D-ribose 1-diphosphate -> Diphosphate + N-(5-Phospho-D-ribosyl)anthranilate | cytosol | 2.4.2.18 | ERR1203943.contigs.RAST.CDS.93 | -
phosphoribosylanthranilate isomerase | N-(5-Phospho-D-ribosyl)anthranilate <-> 1-(2-Carboxyphenylamino)-1-deoxy-D-ribulose 5-phosphate | cytosol | 5.3.1.24 | ERR1203943.contigs.RAST.CDS.95 | -
indole-3-glycerol-phosphate synthase | 1-(2-Carboxyphenylamino)-1-deoxy-D-ribulose 5-phosphate + proton -> C-(3-Indolyl)-glycerol 3-phosphate + Carbon dioxide + Water | cytosol | 4.1.1.48 | ERR1203943.contigs.RAST.CDS.94 | -
tryptophan synthase (indoleglycerol phosphate) | C-(3-Indolyl)-glycerol 3-phosphate + L-serine -> Glyceraldehyde 3-phosphate + Water + L-tryptophan | cytosol | 4.2.1.20 | (ERR1203943.contigs.RAST.CDS.97 or ERR1203943.contigs.RAST.CDS.1809) and ERR1203943.contigs.RAST.CDS.96 | -
(1S,2R)-1-C-(indol-3-yl)glycerol 3-phosphate | C-(3-Indolyl)-glycerol 3-phosphate <-> Glyceraldehyde 3-phosphate + Indole | cytosol | 4.2.1.20 | ERR1203943.contigs.RAST.CDS.96 and (ERR1203943.contigs.RAST.CDS.1809 or ERR1203943.contigs.RAST.CDS.97) | -
tryptophan synthase (indole) | Indole + L-serine -> Water + L-tryptophan | cytosol | 4.2.1.122, 4.2.1.20 | (ERR1203943.contigs.RAST.CDS.1809 or ERR1203943.contigs.RAST.CDS.97) and ERR1203943.contigs.RAST.CDS.96 | -
anthranilate synthase 2 | chorismate + Ammonium -> anthranilate + Water + proton + Pyruvate | cytosol | 4.1.3.27 | ERR1203943.contigs.RAST.CDS.91 and ERR1203943.contigs.RAST.CDS.92 | -

Genes: ERR1203943.contigs.RAST.CDS.93, ERR1203943.contigs.RAST.CDS.91, ERR1203943.contigs.RAST.CDS.92, ERR1203943.contigs.RAST.CDS.94, ERR1203943.contigs.RAST.CDS.95, ERR1203943.contigs.RAST.CDS.97, ERR1203943.contigs.RAST.CDS.1809, ERR1203943.contigs.RAST.CDS.96

Subsystem: Tryptophan metabolism